One subsystem of Gut microbiome atlas model msp_0627, a genome-scale metabolic model of Bifidobacterium breve (metagenomic species pangenome msp_0627): 12 reactions.
The model file names no subsystems; reactions are grouped by the subsystem or pathway that their identifiers have in BiGG, VMH, KEGG or MetaCyc, so a group may be only a fragment of its pathway.

1. 1-Deoxy-D-xylulose-5-phosphate pyruvate-lyase (carboxylating), EC 2.2.1.7
   Pyruvate + H+ + Glyceraldehyde3-phosphate => CO2 + 1-deoxy-D-xylulose5-phosphate  (cytosol)

2. L-cysteine:[ThiI] sulfurtransferase, EC 2.8.1.7
   L-Cysteine + C15811 <=> L-Alanine + C15812  (cytosol)

3. Thiamin diphosphate phosphohydrolase, EC 3.6.1.15
   H2O + TPP => Phosphate + H+ + Thiamine phosphate  (cytosol)

4. ATP:thiamin-phosphate phosphotransferase, EC 2.7.4.16
   ATP + Thiamine phosphate <=> ADP + TPP  (cytosol)

5. ATP:thiamin pyrophosphotransferase, EC 2.7.4.15, 2.7.6.2
   ATP + TPP <=> ADP + Thiamin triphosphate  (cytosol)

6. thiamin phosphatase, extracellular, EC 3.1.3.-, 3.1.3.2
   H2O + Thiamine phosphate => Phosphate + H+ + Thiamin  (cytosol)

7. ATP:thiamin pyrophosphotransferase, EC 2.7.6.2
   ATP + Thiamin => AMP + TPP  (cytosol)

8. Thiamin hydrolase, EC 3.5.99.2
   H2O + Thiamin => H+ + Toxopyrimidine + 4-Methyl-5--2-hydroxyethyl-thiazole  (cytosol)

9. ATP:4-amino-5-hydroxymethyl-2-methylpyrimidine 5-phosphotransferase, EC 2.7.1.49
   ATP + Toxopyrimidine => ADP + 4-Amino-5-phosphomethyl-2-methylpyrimidine  (cytosol)

10. ATP:4-amino-2-methyl-5-phosphomethylpyrimidine phosphotransferase, EC 2.7.4.7
   ATP + 4-Amino-5-phosphomethyl-2-methylpyrimidine <=> ADP + 4-Amino-2-methyl-5-diphosphomethylpyrimidine  (cytosol)

11. 2-Methyl-4-amino-5-hydroxymethylpyrimidine-diphosphate:4-methyl-5-, EC 2.5.1.3
   H+ + 4-Methyl-5--2-phosphoethyl-thiazole + 4-Amino-2-methyl-5-diphosphomethylpyrimidine <=> PPi + Thiamine phosphate  (cytosol)

12. ATP:4-methyl-5-(2-hydroxyethyl)-thiazole 2-phosphotransferase, EC 2.7.1.50
   ATP + 4-Methyl-5--2-hydroxyethyl-thiazole => ADP + 4-Methyl-5--2-phosphoethyl-thiazole  (cytosol)

Subsystem: Thiamine metabolism